Growth in Saccharomyces cerevisiae S288C
Subsystem of Model Exported from COBRA Toolbox (hongzhonglu/yeast_GEM_multi_omics_analysis), a genome-scale metabolic model of Saccharomyces cerevisiae S288C. It holds 9 reactions.

- lipid backbone + lipid chain => lipid in the cytoplasm. lipid pseudoreaction - merge, no gene assigned. pseudo-reaction part of the SLIMEr formalism (PR #112); units in mg/gDWh
- 55.3 ATP + 55.3 H2O + lipid + protein + carbohydrate + RNA + DNA + cofactor + ion => 55.3 ADP + biomass + 55.3 H+ + 55.3 phosphate in the cytoplasm. biomass pseudoreaction, no gene assigned.
- ATP + H2O => ADP + H+ + phosphate in the cytoplasm. non-growth associated maintenance reaction, no gene assigned.
- 0.527012 Ala-tRNA(Ala) + 0.184592 Arg-tRNA(Arg) + 0.11682 Asn-tRNA(Asn) + 0.341731 Asp-tRNA(Asp) + 0.00758126 Cys-tRNA(Cys) + 0.12107 Gln-tRNA(Gln) + 0.34667 Glu-tRNA(Glu) + 0.333575 Gly-tRNA(Gly) + 0.0761572 His-tRNA(His) + 0.22135 Ile-tRNA(Ile) + 0.340467 Leu-tRNA(Leu) + 0.328751 Lys-tRNA(Lys) + 0.0582379 Met-tRNA(Met) + 0.153808 Phe-tRNA(Phe) + 0.189187 Pro-tRNA(Pro) + 0.212964 Ser-tRNA(Ser) + 0.219857 Thr-tRNA(Thr) + 0.0326224 Trp-tRNA(Trp) + 0.117165 Tyr-tRNA(Tyr) + 0.30394 Val-tRNA(Val) => 0.527012 tRNA(Ala) + 0.184592 tRNA(Arg) + 0.11682 tRNA(Asn) + 0.341731 tRNA(Asp) + 0.00758126 tRNA(Cys) + 0.12107 tRNA(Gln) + 0.34667 tRNA(Glu) + 0.333575 tRNA(Gly) + 0.0761572 tRNA(His) + 0.22135 tRNA(Ile) + 0.340467 tRNA(Leu) + 0.328751 tRNA(Lys) + 0.0582379 tRNA(Met) + 0.153808 tRNA(Phe) + 0.189187 tRNA(Pro) + 0.212964 tRNA(Ser) + 0.219857 tRNA(Thr) + 0.0326224 tRNA(Trp) + 0.117165 tRNA(Tyr) + 0.30394 tRNA(Val) + protein in the cytoplasm. protein pseudoreaction, no gene assigned.
- 0.748515 (1->3)-beta-D-glucan + 0.250092 (1->6)-beta-D-glucan + 0.361415 glycogen + 0.71094 mannan + 0.138276 trehalose => carbohydrate in the cytoplasm. carbohydrate pseudoreaction, no gene assigned.
- 0.0445348 AMP + 0.0432762 CMP + 0.0445348 GMP + 0.0579921 UMP => RNA in the cytoplasm. RNA pseudoreaction, no gene assigned.
- 0.0036 dAMP + 0.0024 dCMP + 0.0024 dGMP + 0.0036 dTMP => DNA in the cytoplasm. DNA pseudoreaction, no gene assigned.
- 0.00019 CoA + 1e-05 FAD + 0.00265 NAD + 0.00015 NADH + 0.00057 NADP(+) + 0.0027 NADPH + 0.00099 riboflavin + 1.2e-06 TDP + 6.34e-05 THF + 1e-06 heme a => cofactor in the cytoplasm. cofactor pseudoreaction, no gene assigned. added for BiomassUpdate (PR #174)
- 3.04e-05 iron(2+) + 0.00363 potassium + 0.00397 sodium + 0.02 sulphate + 0.00129 chloride + 0.00273 Mn(2+) + 0.000748 Zn(2+) + 0.000217 Ca(2+) + 0.00124254 Mg(2+) + 0.000659 Cu2(+) => ion in the cytoplasm. ion pseudoreaction, no gene assigned. added for BiomassUpdate (PR #174)